BOFsensitivity_Pt (jdtibochab/sensitivityAnalysis): Fructose and mannose metabolism
Organism: Phaeodactylum tricornutum CCAP 1055/1
7 reactions and 6 genes.

1. Phosphomannomutase, EC 5.4.2.8
   D-Mannose 1-phosphate ⇌ D-Mannose 6-phosphate  (cytosol)
   Genes: PMM1

2. Mannose-6-phosphate isomerase, EC 5.3.1.8
   D-Mannose 6-phosphate ⇌ D-Fructose 6-phosphate  (cytosol)
   Genes: PHATRDRAFT_10693

3. Mannose 1 phosphate guanylyltransferase, EC 2.7.7.13
   H+ + GTP + D-Mannose 1-phosphate → Diphosphate + GDP-D-mannose  (cytosol)
   Genes: Phatr_1413_bd

4. GDP-D-mannose dehydratase, EC 4.2.1.47
   GDP-D-mannose → H2O + GDP-4-dehydro-6-deoxy-D-mannose  (cytosol)
   Genes: GMD1

5. GDP-L-fucose synthase, EC 1.1.1.271
   H+ + NADPH + GDP-4-dehydro-6-deoxy-D-mannose → NADP+ + GDP-L-fucose  (cytosol)
   Genes: PHATRDRAFT_15125

6. Fucokinase, EC 2.7.1.52
   ATP + L-Fucose → H+ + ADP + L-Fucose 1-phosphate  (cytosol)
   Genes: PHATRDRAFT_draft1431

7. Fucose-1-phosphate guanylyltransferase, EC 2.7.7.30
   H+ + GTP + L-Fucose 1-phosphate → Diphosphate + GDP-L-fucose  (cytosol)
   Genes: PHATRDRAFT_draft1431

Genes: PMM1, PHATRDRAFT_10693, Phatr_1413_bd, PHATRDRAFT_draft1431, GMD1, PHATRDRAFT_15125